One subsystem of AGORA2 Salmonella enterica subsp enterica serovar Agona str 50 E 08, a genome-scale metabolic model of Salmonella enterica subsp enterica serovar Agona str 50 E 08, version 2.01: 8 reactions and 20 genes.

- Acetyl-CoA + L-glutamate => N-acetyl-L-glutamate(2-) + CoA + H+ in the cytosol. N-acetylglutamate synthase (EC 2.3.1.1), encoded by 1265662.3.3787_1.peg. MetaNetX MNXR30582.
- N(2)-acetyl-L-ornithine + H2O <=> Acetate + Ornithine in the cytosol. Acetylornithine deacetylase, reversible (EC 3.5.1.14, 3.5.1.16), encoded by 1265662.3.1331.peg or 1265662.3.210.peg or 1265662.3.931_10.peg. MetaNetX MNXR30607.
- L-arginine + Glycine <=> guanidinoacetic acid + Ornithine in the cytosol. Glycine Amidinotransferase, Cytosolic (EC 2.1.4.1), encoded by SA50_RS19650 or SA50_RS13080 or WP_000130175.1 or SA50_RS26395. MetaNetX MNXR100312.
- Carbamoyl phosphate + Ornithine <=> L-citrulline + H+ + phosphate in the cytosol. ornithine carbamoyltransferase (EC 2.1.3.3), encoded by 1265662.3.1725_21.peg or 1265662.3.1730_21.peg. MetaNetX MNXR51003.
- H+ + Ornithine => CO2 + Putrescine in the cytosol. Ornithine Decarboxylase (EC 4.1.1.17), encoded by (WP_001292402.1 or SA50_RS25080 or SA50_RS17065 or WP_000839737.1) or (SA50_RS22965 or SA50_RS24595 or WP_000056587.1 or WP_000132306.1). Rhea 22967; KEGG R00670; MetaNetX MNXR102209.
- S-Adenosylmethioninamine + Putrescine => 5-Methylthioadenosine + H+ + Spermidine in the cytosol. Spermidine Synthase (EC 2.5.1.16), encoded by SA50_RS23940. KEGG R01920; MetaNetX MNXR95860.
- 2-acetamido-5-oxopentanoate + NADP+ + phosphate <=> N-acetyl-L-gamma-glutamyl phosphate(3-) + H+ + NADPH in the cytosol. N-acetyl-g-glutamyl-phosphate reductase (EC 1.2.1.38), encoded by 1265662.3.2738.peg. MetaNetX MNXR571.
- L-Glutamate 5-semialdehyde => 1-Pyrroline-5-carboxylate + H2O + H+ in the cytosol. L-Glutamate 5-Semialdehyde Dehydratase (Spontaneous), no gene assigned. Rhea 28237; KEGG R03314; MetaNetX MNXR99897.

Subsystem: Urea cycle